213810.4 (emmamglass/ProbioticsAndWomensHealth): One carbon pool by folate
Organism: Ruminococcus champanellensis 18P13 = JCM 17042
14 reactions and 13 genes.
The model file names no subsystems; reactions are grouped by the subsystem or pathway that their identifiers have in BiGG, VMH, KEGG or MetaCyc, so a group may be only a fragment of its pathway.
Identifiers like rch:RUM_20740 are KEGG genes, often of other species, which seem to stand in for this genome's matching genes.

1. 5-Formyltetrahydrofolate Cyclo-Ligase (rxn32228_c), EC 6.3.3.2
   5-Formyltetrahydrofolate + ATP → 5-10-Methenyltetrahydrofolate + ADP + Phosphate  (cytosol)
   Genes: rch:RUM_20740 or rum:CK1_06990

2. N2-Formyl-N1-(5-phospho-D-ribosyl)glycinamide formyltransferase (rxn35343_c), EC 2.1.2.2
   2 H+ + Tetrahydrofolate + N-Formyl-GAR ⇌ GAR + H2O + 5-10-Methenyltetrahydrofolate  (cytosol)
   Genes: rch:RUM_18630

3. Methenyltetrahydrofolate Cyclohydrolase (rxn35246_c), EC 3.5.4.9
   H+ + 10-Formyltetrahydrofolate ⇌ H2O + 5-10-Methenyltetrahydrofolate  (cytosol)
   Genes: rch:RUM_21320

4. Methylenetetrahydrofolate Dehydrogenase (Nadp+) (rxn32777_c), EC 1.5.1.5
   NADPH + 5-10-Methenyltetrahydrofolate ⇌ NADP + 5-10-Methylenetetrahydrofolate  (cytosol)
   Genes: rch:RUM_21320

5. 5-Methyltetrahydrofolate:Nad+ Oxidoreductase (rxn35346_c), EC 1.5.1.20
   NADH + H+ + 5-10-Methylenetetrahydrofolate ⇌ NAD + 5-Methyltetrahydrofolate  (cytosol)
   Genes: rch:RUM_06580 or gpa:GPA_07170 or rch:RUM_02520

6. 5,10-methylenetetrahydrofolate reductase (FADH)-(NADP) (rxn31870_c), EC 1.5.1.20
   NADPH + H+ + 5-10-Methylenetetrahydrofolate ⇌ NADP + 5-Methyltetrahydrofolate  (cytosol)
   Genes: rch:RUM_06580 or gpa:GPA_07170 or rch:RUM_02520

7. Formate--Tetrahydrofolate Ligase (rxn31923_c), EC 6.3.4.3
   Formate + ATP + Tetrahydrofolate ⇌ 10-Formyltetrahydrofolate + ADP + Phosphate  (cytosol)
   Genes: asac:ATHSA_0965 or rch:RUM_13210

8. 10-Formyltetrahydrofolate:L-methionyl-tRNA N-formyltransferase (rxn30128_c), EC 2.1.2.9
   L-Methionyl-tRNA + 10-Formyltetrahydrofolate ⇌ N-Formylmethionyl-tRNA + H+ + Tetrahydrofolate  (cytosol)
   Genes: tmr:Tmar_0918 or srb:P148_SR1C001G0826 or rch:RUM_08390

9. 5,6,7,8-Tetrahydrofolate:Nadp+ Oxidoreductase (rxn12649_c), EC 1.5.1.3
   Folate + 2 NADPH + 2 H+ ⇌ 2 NADP + Tetrahydrofolate  (cytosol)
   Genes: rch:RUM_01190

10. 5,6,7,8-tetrahydrofolate:NADP+ oxidoreductase (rxn30104_c), EC 1.5.1.3
   NADP + Tetrahydrofolate ⇌ NADPH + H+ + Dihydrofolate  (cytosol)
   Genes: rch:RUM_01190

11. Dihydrofolate:NAD+ oxidoreductase (rxn01601_c), EC 1.5.1.3
   Dihydrofolate + NAD ⇌ NADH + H+ + Folate  (cytosol)
   Genes: rch:RUM_01190

12. 5,6,7,8-Tetrahydrofolate:NAD+ oxidoreductase (rxn14120_c), EC 1.5.1.3
   2 NAD + Tetrahydrofolate ⇌ 2 NADH + 2 H+ + Folate  (cytosol)
   Genes: rch:RUM_01190

13. Dihydrofolate:NADP+ oxidoreductase (rxn01602_c), EC 1.5.1.3
   NADP + Dihydrofolate ⇌ NADPH + H+ + Folate  (cytosol)
   Genes: rch:RUM_01190

14. 5,6,7,8-Tetrahydrofolate:NAD+ oxidoreductase (rxn32434_c), EC 1.5.1.3
   NADH + H+ + Dihydrofolate ⇌ NAD + Tetrahydrofolate  (cytosol)
   Genes: rch:RUM_01190